Riboflavin metabolism in Campylobacter fetus subsp. fetus 82-40
Subsystem of 360106.6 (emmamglass/PATHGENN), a genome-scale metabolic model of Campylobacter fetus subsp. fetus 82-40. It holds 11 reactions and 9 genes.
The model file names no subsystems; reactions are grouped by the subsystem or pathway that their identifiers have in BiGG, VMH, KEGG or MetaCyc, so a group may be only a fragment of its pathway.
Gene identifiers with a prefix, such as nah:F5544_28270, appear to be sequence matches in KEGG and can belong to other species.

- H2O + FAD → AMP + FMN + 2 H+ in the cytosol. Fad Pyrophosphatase (EC 3.6.1.18, 3.6.1.9), encoded by nah:F5544_28270.
- ATP + Riboflavin ⇌ ADP + FMN in the cytosol. ATP:riboflavin 5'-phosphotransferase (EC 2.7.1.26), encoded by sbr:SY1_23010 or cff:CFF8240_1110.
- ATP + FMN → FAD + PPi in the cytosol. ATP:FMN adenylyltransferase (EC 2.7.7.2), encoded by sbr:SY1_23010 or cff:CFF8240_1110.
- H2O + FMN → Phosphate + H+ + Riboflavin in the cytosol. Fmn Hydrolase (EC 3.1.3.-, 3.1.3.102, 3.1.3.2), encoded by erm:EYR00_04730.
- 5-Amino-6--5-phosphoribitylaminouracil + NADP ⇌ NADPH + H+ + 5-Amino-6--5-phosphoribosylaminouracil in the cytosol. 5-Amino-6-(5-Phosphoribitylamino)Uracil:Nadp+ 1'-Oxidoreductase (EC 1.1.1.193), encoded by cfz:CSG_16230.
- H2O + 5-Amino-6--5-phosphoribitylaminouracil → Phosphate + 4--1-D-Ribitylamino-5-aminouracil in the cytosol. 5-amino-6-(5-phosphoribitylamino)uracil phosphatase (EC 3.1.3.-, 3.1.3.104), encoded by erm:EYR00_04730.
- 4--1-D-Ribitylamino-5-aminouracil + 3-4-dihydroxy-2-butanone4-phosphate → 6-7-Dimethyl-8--1-D-ribityllumazine + 2 H2O + Phosphate + H+ in the cytosol. 5-amino-6-(D-ribitylamino)uracil butanedionetransferase (EC 2.5.1.78), encoded by cff:CFF8240_1334.
- H+ + 2 6-7-Dimethyl-8--1-D-ribityllumazine → Riboflavin + 4--1-D-Ribitylamino-5-aminouracil in the cytosol. 6,7-Dimethyl-8-(1-D-ribityl)lumazine:6,7-dimethyl-8-(1-D-ribityl) (EC 2.5.1.9), encoded by cff:CFF8240_1445.
- D-Ribulose5-phosphate → Formate + H+ + 3-4-dihydroxy-2-butanone4-phosphate in the cytosol. 3,4-Dihydroxy-2-butanone 4-phosphate synthase (EC 4.1.99.12), encoded by cff:CFF8240_0999.
- 3 H2O + GTP → PPi + Formate + 3 H+ + 2,5-Diamino-6-(5'-phosphoribosylamino)-4-pyrimidineone in the cytosol. GTP 7,8-8,9-dihydrolase (diphosphate-forming) (EC 3.5.4.25), encoded by cff:CFF8240_0999 or cff:CFF8240_1575.
- 2,5-Diamino-6-(5'-phosphoribosylamino)-4-pyrimidineone + H2O + H+ → 5-Amino-6--5-phosphoribosylaminouracil + NH3 in the cytosol. 2,5-Diamino-6-hydroxy-4-(5-phosphoribosylamino)-pyrimidine 2-aminohydrolase (EC 3.5.4.26), encoded by cfz:CSG_16230.

Genes: sbr:SY1_23010, cff:CFF8240_1110, nah:F5544_28270, cfz:CSG_16230, cff:CFF8240_1334, erm:EYR00_04730, cff:CFF8240_1445, cff:CFF8240_0999, cff:CFF8240_1575